Cysteine and methionine metabolism in Lactobacillus johnsonii (strain CNCM I-12250 / La1 / NCC 533)
Subsystem of Path2Models BMID000000140939, a genome-scale metabolic model of Lactobacillus johnsonii (strain CNCM I-12250 / La1 / NCC 533). It holds 12 reactions and 12 genes.
The model assigns no subsystems; reactions are grouped by the KEGG pathway of their KEGG reaction, so a group may be only a fragment of its pathway. Arrows are two-way because the pipeline did not curate directions.

- adenine + 5-S-methyl-5-thio-alpha-D-ribofuranose <=> 5'-S-methyl-5'-thioadenosine + H2O in the intracellular. Methylthioadenosine methylthioribohydrolase (EC 3.2.2.16, 3.2.2.9), encoded by LJ0983. KEGG R01401.
- H2O + L-cystathionine dizwitterion <=> homocysteine zwitterion + NH4(+) + pyruvate in the intracellular. L-cystathionine L-homocysteine-lyase (deaminating; pyruvate-forming) (EC 4.4.1.8), encoded by LJ0915. KEGG R01286.
- homocysteine zwitterion + (S)-4,5-dihydroxypentane-2,3-dione <=> S-(5-deoxy-D-ribos-5-yl)-L-homocysteine zwitterion in the intracellular. S-(5-deoxy-D-ribos-5-yl)-L-homocysteine homocysteine-lyase [(4S)-4,5-dihydroxypentan-2,3-dione-forming] (EC 4.4.1.21), encoded by LJ0631 or MetaCyc_GJN3_1695_MONOMER. KEGG R01291.
- adenine + S-(5-deoxy-D-ribos-5-yl)-L-homocysteine zwitterion <=> S-adenosyl-L-homocysteine + H2O in the intracellular. S-Adenosyl-L-homocysteine homocysteinylribohydrolase (EC 3.2.2.9), encoded by LJ0983 or MetaCyc_GJN3_848_MONOMER. KEGG R00194.
- homocysteine zwitterion + 5-methyltetrahydropteroyltri-L-glutamate(4-) <=> tetrahydropteroyltri-L-glutamate(4-) + L-methionine zwitterion in the intracellular. 5-Methyltetrahydropteroyltri-L-glutamate:L-homocysteine S-methyltransferase (EC 2.1.1.14), no gene assigned. KEGG R04405.
- H2O + ATP + L-methionine zwitterion <=> diphosphate(3-) + S-adenosyl-L-methionine + phosphate in the intracellular. ATP:L-methionine S-adenosyltransferase (EC 2.5.1.6), encoded by LJ0677 or MetaCyc_GJN3_534_MONOMER. KEGG R00177.
- L-methionine zwitterion + (6S)-5,6,7,8-tetrahydrofolate <=> homocysteine zwitterion + 5-methyltetrahydrofolate(2-) in the intracellular. 5-Methyltetrahydrofolate:L-homocysteine S-methyltransferase (EC 2.1.1.13, 2.1.1.14), no gene assigned. KEGG R00946.
- H2O + L-cystine zwitterion <=> NH4(+) + pyruvate + 3-disulfanyl-L-alanine zwitterion in the intracellular. L-Cystine L-Cysteine-lyase (deaminating) (EC 4.4.1.1, 4.4.1.8), encoded by LJ0915. KEGG R02408.
- H2O + L-cysteine zwitterion <=> H(+) + NH4(+) + pyruvate + hydrogen sulfide in the intracellular. L-Cysteine hydrogen-sulfide-lyase (deaminating; pyruvate-forming) (EC 4.1.99.1, 4.4.1.1, 4.4.1.8), encoded by LJ0915. KEGG R00782.
- 2-aminoacrylic acid + H2O <=> L-serine in the intracellular. L-Serine hydro-lyase (EC 4.3.1.17), encoded by LJ1328 or LJ1329. KEGG R00590.
- H(+) + NADH(2-) + 3-mercaptopyruvate <=> NAD(+) + 3-Mercaptolactate in the intracellular. 3-Mercaptolactate:NAD+ oxidoreductase (EC 1.1.1.27), encoded by LJ0274 or LJ1403. KEGG R03104.
- 2-oxoglutarate + L-cysteate(1-) <=> 3-sulfonatopyruvate(2-) + L-glutamate in the intracellular. L-cysteate:2-oxoglutarate aminotransferase (EC 2.6.1.1), encoded by MetaCyc_GJN3_1199_MONOMER. KEGG R02433.